Pathway: Carbon metabolism - Yersinia pseudotuberculosis YPIII (serotype O:3)
KEGG pathway ypy01200
Organism: Yersinia pseudotuberculosis YPIII (serotype O:3) (Prokaryotes > Bacteria > Enterobacteria > Yersinia)
Projected from a reference pathway through KEGG orthologs, so not all of it need apply to this organism.
Class: Pathway map

Carbon metabolism is the most basic aspect of life. This map presents an overall view of central carbon metabolism, where the number of carbons is shown for each compound denoted by a circle, excluding a cofactor (CoA, CoM, THF, or THMPT) that is replaced by an asterisk. The map contains carbon utilization pathways of glycolysis (map00010), pentose phosphate pathway (map00030), and citrate cycle (map00020), and six known carbon fixation pathways (map00710 and map00720) as well as some pathways of methane metabolism (map00680). The six carbon fixation pathways are: (1) reductive pentose phosphate cycle (Calvin cycle) in plants and cyanobacteria that perform oxygenic photosynthesis, (2) reductive citrate cycle in photosynthetic green sulfur bacteria and some chemolithoautotrophs, (3) 3-hydroxypropionate bi-cycle in photosynthetic green nonsulfur bacteria, two variants of 4-hydroxybutyrate pathways in Crenarchaeota called (4) hydroxypropionate-hydroxybutyrate cycle and (5) dicarboxylate-hydroxybutyrate cycle, and (6) reductive acetyl-CoA pathway in methanogenic bacteria.

Pentose phosphate pathway (Pentose phosphate cycle) (module M00004, complete in this genome):
1. beta-D-Glucose 6-phosphate => D-Glucono-1,5-lactone 6-phosphate. beta-D-Glucose 6-phosphate + NADP+ <=> D-Glucono-1,5-lactone 6-phosphate + NADPH + H+ (R02736, EC 1.1.1.363, 1.1.1.49). Catalysed by glucose-6-phosphate 1-dehydrogenase: YPK_2134. Alternatively: beta-D-Glucose 6-phosphate + NAD+ <=> D-Glucono-1,5-lactone 6-phosphate + NADH + H+ (R10907, EC 1.1.1.363). Catalysed by glucose-6-phosphate 1-dehydrogenase: YPK_2134.
2. D-Glucono-1,5-lactone 6-phosphate => 6-Phospho-D-gluconate. D-Glucono-1,5-lactone 6-phosphate + H2O <=> 6-Phospho-D-gluconate (R02035, EC 3.1.1.31). Catalysed by 6-phosphogluconolactonase: YPK_2933.
3. 6-Phospho-D-gluconate => D-Ribulose 5-phosphate. 6-Phospho-D-gluconate + NADP+ <=> D-Ribulose 5-phosphate + CO2 + NADPH + H+ (R01528, EC 1.1.1.44). Catalysed by 6-phosphogluconate dehydrogenase: YPK_2535. Alternatively: 6-Phospho-D-gluconate + NAD+ <=> D-Ribulose 5-phosphate + CO2 + NADH + H+ (R10221, EC 1.1.1.343). Catalysed by 6-phosphogluconate dehydrogenase: YPK_2535.
4. D-Ribulose 5-phosphate <=> D-Xylulose 5-phosphate (R01529, EC 5.1.3.1). Catalysed by ribulose-phosphate 3-epimerase: YPK_0229.
5. From the product of step 3: D-Ribulose 5-phosphate <=> D-Ribose 5-phosphate. D-Ribose 5-phosphate <=> D-Ribulose 5-phosphate (R01056, EC 5.3.1.6). Catalysed by ribose 5-phosphate isomerase A: YPK_0858, YPK_2769; ribose 5-phosphate isomerase B: YPK_3422.
6. D-Ribose 5-phosphate + D-Xylulose 5-phosphate <=> Sedoheptulose 7-phosphate + D-Glyceraldehyde 3-phosphate. Sedoheptulose 7-phosphate + D-Glyceraldehyde 3-phosphate <=> D-Ribose 5-phosphate + D-Xylulose 5-phosphate (R01641, EC 2.2.1.1). Catalysed by transketolase: YPK_0850, YPK_3382, YPK_3383.
7. Sedoheptulose 7-phosphate + D-Glyceraldehyde 3-phosphate <=> D-Erythrose 4-phosphate + D-Fructose 6-phosphate (R08575, EC 2.2.1.2). Catalysed by transaldolase: YPK_3599.
8. D-Erythrose 4-phosphate + D-Xylulose 5-phosphate <=> D-Fructose 6-phosphate + D-Glyceraldehyde 3-phosphate. D-Fructose 6-phosphate + D-Glyceraldehyde 3-phosphate <=> D-Erythrose 4-phosphate + D-Xylulose 5-phosphate (R01067, EC 2.2.1.1). Catalysed by transketolase: YPK_0850, YPK_3382, YPK_3383.
9. D-Fructose 6-phosphate <=> alpha-D-Glucose 6-phosphate. alpha-D-Glucose 6-phosphate <=> D-Fructose 6-phosphate (R13199, EC 5.3.1.9). Catalysed by glucose-6-phosphate isomerase: YPK_0373.
10. alpha-D-Glucose 6-phosphate <=> beta-D-Glucose 6-phosphate (R02739, EC 5.3.1.9). Catalysed by glucose-6-phosphate isomerase: YPK_0373.

Glycolysis (Embden-Meyerhof pathway), glucose => pyruvate (module M00001, complete in this genome):
1. alpha-D-Glucose => alpha-D-Glucose 6-phosphate. ATP + alpha-D-Glucose <=> ADP + alpha-D-Glucose 6-phosphate (R01786, EC 2.7.1.2). Catalysed by glucokinase: YPK_1444.
2. alpha-D-Glucose 6-phosphate <=> D-Fructose 6-phosphate. Reaction R13199 (YPK_0373), as in step 9 of module M00004.
3. D-Fructose 6-phosphate => D-Fructose 1,6-bisphosphate. ATP + D-Fructose 6-phosphate <=> ADP + D-Fructose 1,6-bisphosphate (R00756, EC 2.7.1.11). Catalysed by 6-phosphofructokinase 1: YPK_4126.
4. D-Fructose 1,6-bisphosphate <=> Glycerone phosphate + D-Glyceraldehyde 3-phosphate (R01068, EC 4.1.2.13). Catalysed by fructose-bisphosphate aldolase, class II: YPK_0129, YPK_0853.
5. Glycerone phosphate <=> D-Glyceraldehyde 3-phosphate. D-Glyceraldehyde 3-phosphate <=> Glycerone phosphate (R01015, EC 5.3.1.1). Catalysed by triosephosphate isomerase (TIM): YPK_4118.
6. D-Glyceraldehyde 3-phosphate <=> 3-Phospho-D-glyceroyl phosphate. D-Glyceraldehyde 3-phosphate + Orthophosphate + NAD+ <=> 3-Phospho-D-glyceroyl phosphate + NADH + H+ (R01061, EC 1.2.1.12). Catalysed by glyceraldehyde 3-phosphate dehydrogenase (phosphorylating): YPK_2096.
7. 3-Phospho-D-glyceroyl phosphate <=> 3-Phospho-D-glycerate. ATP + 3-Phospho-D-glycerate <=> ADP + 3-Phospho-D-glyceroyl phosphate (R01512, EC 2.7.2.3). Catalysed by phosphoglycerate kinase: YPK_0852.
8. 3-Phospho-D-glycerate <=> 2-Phospho-D-glycerate. 2-Phospho-D-glycerate <=> 3-Phospho-D-glycerate (R01518, EC 5.4.2.11, 5.4.2.12). Catalysed by 2,3-bisphosphoglycerate-dependent phosphoglycerate mutase: YPK_2948; 2,3-bisphosphoglycerate-independent phosphoglycerate mutase: YPK_4141; 2,3-bisphosphoglycerate-dependent phosphoglycerate mutase: YPK_3610.
9. 2-Phospho-D-glycerate <=> Phosphoenolpyruvate. 2-Phospho-D-glycerate <=> Phosphoenolpyruvate + H2O (R00658, EC 4.2.1.11). Catalysed by enolase 1/2/3: YPK_3446.
10. Phosphoenolpyruvate => Pyruvate. ATP + Pyruvate <=> ADP + Phosphoenolpyruvate (R00200, EC 2.7.1.40). Catalysed by pyruvate kinase: YPK_1855, YPK_2136.

Citrate cycle (TCA cycle, Krebs cycle) (module M00009, complete in this genome):
1. Acetyl-CoA + Oxaloacetate <=> Citrate. Citrate + CoA <=> Acetyl-CoA + H2O + Oxaloacetate (R00351, EC 2.3.3.1). Catalysed by citrate synthase: YPK_2973.
2. Citrate => Isocitrate. Citrate <=> cis-Aconitate + H2O (R01325, EC 4.2.1.3). Catalysed by aconitate hydratase: YPK_2030; aconitate hydratase 2 / 2-methylisocitrate dehydratase: YPK_3487. Then: Isocitrate <=> cis-Aconitate + H2O (R01900, EC 4.2.1.3). Catalysed by aconitate hydratase: YPK_2030; aconitate hydratase 2 / 2-methylisocitrate dehydratase: YPK_3487. Alternatively: Citrate <=> Isocitrate (R01324, EC 4.2.1.3). Catalysed by aconitate hydratase: YPK_2030; aconitate hydratase 2 / 2-methylisocitrate dehydratase: YPK_3487.
3. Isocitrate => 2-Oxoglutarate. Isocitrate + NADP+ <=> Oxalosuccinate + NADPH + H+ (R01899, EC 1.1.1.42). Catalysed by isocitrate dehydrogenase: YPK_1723. Then: Oxalosuccinate <=> 2-Oxoglutarate + CO2 (R00268, EC 1.1.1.42). Catalysed by isocitrate dehydrogenase: YPK_1723. Alternatively: Isocitrate + NADP+ <=> 2-Oxoglutarate + CO2 + NADPH + H+ (R00267, EC 1.1.1.42). Catalysed by isocitrate dehydrogenase: YPK_1723.
4. 2-Oxoglutarate + Enzyme N6-(lipoyl)lysine => [Dihydrolipoyllysine-residue succinyltransferase] S-succinyldihydrolipoyllysine. 2-Oxoglutarate + Thiamin diphosphate <=> 3-Carboxy-1-hydroxypropyl-ThPP + CO2 (R00621, EC 1.2.4.2). Catalysed by 2-oxoglutarate dehydrogenase E1 component: YPK_2968. Then: 3-Carboxy-1-hydroxypropyl-ThPP + Enzyme N6-(lipoyl)lysine <=> [Dihydrolipoyllysine-residue succinyltransferase] S-succinyldihydrolipoyllysine + Thiamin diphosphate (R03316, EC 1.2.4.2). Catalysed by 2-oxoglutarate dehydrogenase E1 component: YPK_2968. Alternatively: 2-Oxoglutarate + Enzyme N6-(lipoyl)lysine <=> [Dihydrolipoyllysine-residue succinyltransferase] S-succinyldihydrolipoyllysine + CO2 (R01700, EC 1.2.4.2). Catalysed by 2-oxoglutarate dehydrogenase E1 component: YPK_2968.
5. [Dihydrolipoyllysine-residue succinyltransferase] S-succinyldihydrolipoyllysine => Succinyl-CoA + Enzyme N6-(dihydrolipoyl)lysine. Succinyl-CoA + Enzyme N6-(dihydrolipoyl)lysine <=> CoA + [Dihydrolipoyllysine-residue succinyltransferase] S-succinyldihydrolipoyllysine (R02570, EC 2.3.1.61). Catalysed by 2-oxoglutarate dehydrogenase E2 component (dihydrolipoamide succinyltransferase): YPK_2967.
6. Enzyme N6-(dihydrolipoyl)lysine => Enzyme N6-(lipoyl)lysine. Enzyme N6-(dihydrolipoyl)lysine + NAD+ <=> Enzyme N6-(lipoyl)lysine + NADH + H+ (R07618, EC 1.8.1.4). Catalysed by dihydrolipoyl dehydrogenase: YPK_3489, YPK_4081.
7. Succinyl-CoA <=> Succinate. ATP + Succinate + CoA <=> ADP + Orthophosphate + Succinyl-CoA (R00405, EC 6.2.1.5). Catalysed by succinyl-CoA synthetase alpha subunit: YPK_2965; succinyl-CoA synthetase beta subunit: YPK_2966.
8. Succinate <=> Fumarate. Quinone + Succinate <=> Hydroquinone + Fumarate (R02164, EC 1.3.5.1). Catalysed by succinate dehydrogenase flavoprotein subunit: YPK_2970; succinate dehydrogenase iron-sulfur subunit: YPK_2969; succinate dehydrogenase cytochrome b subunit: YPK_2972; succinate dehydrogenase membrane anchor subunit: YPK_2971; succinate dehydrogenase flavoprotein subunit: YPK_3813; succinate dehydrogenase iron-sulfur subunit: YPK_3814; succinate dehydrogenase subunit C: YPK_3815; succinate dehydrogenase subunit D: YPK_3816.
9. Fumarate <=> (S)-Malate. (S)-Malate <=> Fumarate + H2O (R01082, EC 4.2.1.2). Catalysed by fumarate hydratase, class I: YPK_3404; fumarate hydratase, class II: YPK_1985.
10. (S)-Malate <=> Oxaloacetate. (S)-Malate + NAD+ <=> Oxaloacetate + NADH + H+ (R00342, EC 1.1.1.37). Catalysed by malate dehydrogenase: YPK_3761.

Glyoxylate cycle (module M00012, complete in this genome):
1. Acetyl-CoA + Oxaloacetate <=> Citrate. Reaction R00351 (YPK_2973), as in step 1 of module M00009.
2. Citrate => cis-Aconitate. Reaction R01325 (YPK_2030, YPK_3487), as in step 2 of module M00009.
3. cis-Aconitate => Isocitrate. Reaction R01900 (YPK_2030, YPK_3487), as in step 2 of module M00009.
4. Isocitrate => Glyoxylate. Isocitrate <=> Succinate + Glyoxylate (R00479, EC 4.1.3.1). Catalysed by isocitrate/methylisocitrate lyase: YPK_0365.
5. Acetyl-CoA + Glyoxylate <=> (S)-Malate. (S)-Malate + CoA <=> Acetyl-CoA + H2O + Glyoxylate (R00472, EC 2.3.3.9). Catalysed by malate synthase: YPK_0364.
6. (S)-Malate <=> Oxaloacetate. Reaction R00342 (YPK_3761), as in step 10 of module M00009.

Entner-Doudoroff pathway, glucose-6P => glyceraldehyde-3P + pyruvate (module M00008, complete in this genome):
1. beta-D-Glucose 6-phosphate => D-Glucono-1,5-lactone 6-phosphate. Reaction R02736 (YPK_2134), as in step 1 of module M00004.
2. D-Glucono-1,5-lactone 6-phosphate => 6-Phospho-D-gluconate. Reaction R02035 (YPK_2933), as in step 2 of module M00004.
3. 6-Phospho-D-gluconate => 2-Dehydro-3-deoxy-6-phospho-D-gluconate. 6-Phospho-D-gluconate <=> 2-Dehydro-3-deoxy-6-phospho-D-gluconate + H2O (R02036, EC 4.2.1.12). Catalysed by phosphogluconate dehydratase: YPK_1582.
4. 2-Dehydro-3-deoxy-6-phospho-D-gluconate <=> D-Glyceraldehyde 3-phosphate + Pyruvate (R05605, EC 4.1.2.14). Catalysed by 2-dehydro-3-deoxyphosphogluconate aldolase / (4S)-4-hydroxy-2-oxoglutarate aldolase: YPK_2132.

Glycine cleavage system (module M00621, complete in this genome):
1. Glycine + Lipoylprotein <=> [Protein]-S8-aminomethyldihydrolipoyllysine + CO2 (R03425, EC 1.4.4.2). Catalysed by glycine cleavage system P protein (glycine dehydrogenase): YPK_0869.
2. [Protein]-S8-aminomethyldihydrolipoyllysine + Tetrahydrofolate <=> Dihydrolipoylprotein + 5,10-Methylenetetrahydrofolate + Ammonia (R04125, EC 2.1.2.10). Catalysed by glycine cleavage system T protein (aminomethyltransferase): YPK_0867.
3. Dihydrolipoylprotein => Lipoylprotein. Dihydrolipoylprotein + NAD+ <=> Lipoylprotein + NADH + H+ (R03815, EC 1.8.1.4). Catalysed by dihydrolipoyl dehydrogenase: YPK_3489, YPK_4081.
4. From the substrate of step 2: Glycine + Tetrahydrofolate => Ammonia + 5,10-Methylenetetrahydrofolate. Glycine + Tetrahydrofolate + NAD+ <=> 5,10-Methylenetetrahydrofolate + Ammonia + CO2 + NADH + H+ (R01221, EC 1.4.1.27). Catalysed by glycine cleavage system P protein (glycine dehydrogenase): YPK_0869; dihydrolipoyl dehydrogenase: YPK_3489, YPK_4081; glycine cleavage system T protein (aminomethyltransferase): YPK_0867; glycine cleavage system H protein: YPK_0868.

Serine biosynthesis, glycerate-3P => serine (module M00020, complete in this genome):
1. 3-Phospho-D-glycerate => 3-Phosphonooxypyruvate. 3-Phospho-D-glycerate + NAD+ <=> 3-Phosphonooxypyruvate + NADH + H+ (R01513, EC 1.1.1.95). Catalysed by D-3-phosphoglycerate dehydrogenase / 2-oxoglutarate reductase: YPK_0859, YPK_2773.
2. 3-Phosphonooxypyruvate => O-Phospho-L-serine. O-Phospho-L-serine + 2-Oxoglutarate <=> 3-Phosphonooxypyruvate + L-Glutamate (R04173, EC 2.6.1.52). Catalysed by phosphoserine aminotransferase: YPK_2671.
3. O-Phospho-L-serine => L-Serine. O-Phospho-L-serine + H2O <=> L-Serine + Orthophosphate (R00582, EC 3.1.3.3). Catalysed by phosphoserine phosphatase: YPK_3622.

Pyruvate oxidation, pyruvate => acetyl-CoA (module M00307, complete in this genome):
1. Pyruvate + Thiamin diphosphate => 2-(alpha-Hydroxyethyl)thiamine diphosphate. Pyruvate + Thiamin diphosphate <=> 2-(alpha-Hydroxyethyl)thiamine diphosphate + CO2 (R00014, EC 1.2.4.1). Catalysed by pyruvate dehydrogenase E1 component: YPK_3491.
2. 2-(alpha-Hydroxyethyl)thiamine diphosphate + Enzyme N6-(lipoyl)lysine <=> [Dihydrolipoyllysine-residue acetyltransferase] S-acetyldihydrolipoyllysine + Thiamin diphosphate (R03270, EC 1.2.4.1). Catalysed by pyruvate dehydrogenase E1 component: YPK_3491.
3. [Dihydrolipoyllysine-residue acetyltransferase] S-acetyldihydrolipoyllysine => Acetyl-CoA + Enzyme N6-(dihydrolipoyl)lysine. Acetyl-CoA + Enzyme N6-(dihydrolipoyl)lysine <=> CoA + [Dihydrolipoyllysine-residue acetyltransferase] S-acetyldihydrolipoyllysine (R02569, EC 2.3.1.12). Catalysed by pyruvate dehydrogenase E2 component (dihydrolipoyllysine-residue acetyltransferase): YPK_3490.
- Alternative to steps 1-3: Pyruvate => Acetyl-CoA. Pyruvate + CoA + NAD+ <=> Acetyl-CoA + CO2 + NADH + H+ (R00209, EC 1.2.1.104). Catalysed by pyruvate dehydrogenase E1 component: YPK_3491; dihydrolipoyl dehydrogenase: YPK_3489, YPK_4081; pyruvate dehydrogenase E2 component (dihydrolipoyllysine-residue acetyltransferase): YPK_3490. Alternatively: 2 Reduced ferredoxin + Acetyl-CoA + CO2 + 2 H+ <=> 2 Oxidized ferredoxin + Pyruvate + CoA (R01196, EC 1.2.7.1). Catalysed by pyruvate-ferredoxin/flavodoxin oxidoreductase: YPK_1913. Alternatively: Pyruvate + CoA + Oxidized flavodoxin <=> Acetyl-CoA + CO2 + Reduced flavodoxin (R10866, EC 1.2.8.1). Catalysed by pyruvate-ferredoxin/flavodoxin oxidoreductase: YPK_1913.
4. Enzyme N6-(dihydrolipoyl)lysine => Enzyme N6-(lipoyl)lysine. Reaction R07618 (YPK_3489, YPK_4081), as in step 6 of module M00009.

Cysteine biosynthesis, serine => cysteine (module M00021, complete in this genome):
1. L-Serine => O-Acetyl-L-serine. L-Serine + Acetyl-CoA <=> O-Acetyl-L-serine + CoA (R00586, EC 2.3.1.30). Catalysed by serine O-acetyltransferase: YPK_4136.
2. O-Acetyl-L-serine + Hydrogen sulfide => L-Cysteine. O-Acetyl-L-serine + Hydrogen sulfide <=> L-Cysteine + Acetate (R00897, EC 2.5.1.47). Catalysed by cysteine synthase: YPK_1429, YPK_3224.

Phosphate acetyltransferase-acetate kinase pathway, acetyl-CoA => acetate (module M00579, complete in this genome):
1. Acetyl-CoA <=> Acetyl phosphate. Acetyl-CoA + Orthophosphate <=> CoA + Acetyl phosphate (R00230, EC 2.3.1.8). Catalysed by phosphate acetyltransferase: YPK_1550.
2. Acetyl phosphate <=> Acetate. ATP + Acetate <=> ADP + Acetyl phosphate (R00315, EC 2.7.2.1). Catalysed by acetate kinase: YPK_1551.

Reductive pentose phosphate cycle (Calvin cycle) (module M00165, partly present):
1. CO2 + D-Ribulose 1,5-bisphosphate => 3-Phospho-D-glycerate. Reaction R00024. No gene is listed for this step.
2. 3-Phospho-D-glycerate <=> 3-Phospho-D-glyceroyl phosphate. Reaction R01512 (YPK_0852), as in step 7 of module M00001.
3. 3-Phospho-D-glyceroyl phosphate <=> D-Glyceraldehyde 3-phosphate. Reaction R01061 (YPK_2096), as in step 6 of module M00001.
4. D-Glyceraldehyde 3-phosphate <=> Glycerone phosphate. Reaction R01015 (YPK_4118), as in step 5 of module M00001.
5. D-Glyceraldehyde 3-phosphate + Glycerone phosphate <=> D-Fructose 1,6-bisphosphate. Reaction R01068 (YPK_0129, YPK_0853), as in step 4 of module M00001.
6. D-Fructose 1,6-bisphosphate => D-Fructose 6-phosphate. D-Fructose 1,6-bisphosphate + H2O <=> D-Fructose 6-phosphate + Orthophosphate (R00762, EC 3.1.3.11). Catalysed by fructose-1,6-bisphosphatase II: YPK_4114; fructose-1,6-bisphosphatase I: YPK_3766.
7. D-Fructose 6-phosphate + D-Glyceraldehyde 3-phosphate <=> D-Erythrose 4-phosphate + D-Xylulose 5-phosphate. Reaction R01067 (YPK_0850, YPK_3382, YPK_3383), as in step 8 of module M00004.
8. D-Erythrose 4-phosphate + Glycerone phosphate => Sedoheptulose 1,7-bisphosphate. Sedoheptulose 1,7-bisphosphate <=> Glycerone phosphate + D-Erythrose 4-phosphate (R01829, EC 4.1.2.13). Catalysed by fructose-bisphosphate aldolase, class II: YPK_0129, YPK_0853.
9. From the product of step 7: D-Erythrose 4-phosphate + D-Fructose 6-phosphate <=> Sedoheptulose 7-phosphate + D-Glyceraldehyde 3-phosphate. Reaction R08575 (YPK_3599), as in step 7 of module M00004.
10. From the product of step 8: Sedoheptulose 1,7-bisphosphate => Sedoheptulose 7-phosphate. Reaction R01845. No gene is listed for this step.
11. Sedoheptulose 7-phosphate + D-Glyceraldehyde 3-phosphate <=> D-Ribose 5-phosphate + D-Xylulose 5-phosphate. Reaction R01641 (YPK_0850, YPK_3382, YPK_3383), as in step 6 of module M00004.
12. D-Ribose 5-phosphate <=> D-Ribulose 5-phosphate. Reaction R01056 (YPK_0858, YPK_2769, YPK_3422), as in step 5 of module M00004.
13. From the product of step 11: D-Xylulose 5-phosphate <=> D-Ribulose 5-phosphate. Reaction R01529 (YPK_0229), as in step 4 of module M00004.
14. D-Ribulose 5-phosphate => D-Ribulose 1,5-bisphosphate. ATP + D-Ribulose 5-phosphate <=> ADP + D-Ribulose 1,5-bisphosphate (R01523, EC 2.7.1.19). Catalysed by phosphoribulokinase: YPK_0254.

Reductive citrate cycle (Arnon-Buchanan cycle) (module M00173, partly present):
1. Acetyl-CoA <=> Pyruvate. Reaction R01196 (YPK_1913), as in the alternative to steps 1-3 of module M00307. Alternatively: Reaction R10866 (YPK_1913), as in the alternative to steps 1-3 of module M00307.
2. Pyruvate => Phosphoenolpyruvate. ATP + Pyruvate + H2O <=> AMP + Phosphoenolpyruvate + Orthophosphate (R00199, EC 2.7.9.2). Catalysed by pyruvate, water dikinase: YPK_1843.
3. Phosphoenolpyruvate => Oxaloacetate. Orthophosphate + Oxaloacetate <=> H2O + Phosphoenolpyruvate + CO2 (R00345, EC 4.1.1.31). Catalysed by phosphoenolpyruvate carboxylase: YPK_4091.
4. Oxaloacetate <=> (S)-Malate. Reaction R00342 (YPK_3761), as in step 10 of module M00009.
5. (S)-Malate <=> Fumarate. Reaction R01082 (YPK_3404, YPK_1985), as in step 9 of module M00009.
6. Fumarate <=> Succinate. Reaction R02164 (YPK_2970, YPK_2969, YPK_2972, YPK_2971, YPK_3813, YPK_3814, YPK_3815, YPK_3816), as in step 8 of module M00009.
7. Succinate <=> Succinyl-CoA. Reaction R00405 (YPK_2965, YPK_2966), as in step 7 of module M00009.
8. Succinyl-CoA <=> 2-Oxoglutarate. Reaction R01197. No gene is listed for this step.
9. 2-Oxoglutarate <=> Isocitrate. Reaction R00267 (YPK_1723), as in step 3 of module M00009.
10. Isocitrate => cis-Aconitate. Reaction R01900 (YPK_2030, YPK_3487), as in step 2 of module M00009.
11. cis-Aconitate => Citrate. Reaction R01325 (YPK_2030, YPK_3487), as in step 2 of module M00009.
12. Citrate => (3S)-Citryl-CoA. Reaction R01322. No gene is listed for this step.
13. (3S)-Citryl-CoA => Oxaloacetate + Acetyl-CoA. Reaction R00354. No gene is listed for this step.

Further reactions:
- Acetyl-CoA => Malonyl-CoA. ATP + Acetyl-CoA + HCO3- <=> ADP + Orthophosphate + Malonyl-CoA (R00742, EC 6.4.1.2). Catalysed by acetyl-CoA carboxylase, biotin carboxylase subunit: YPK_0458; acetyl-CoA carboxylase carboxyl transferase subunit alpha: YPK_1082; acetyl-CoA carboxylase carboxyl transferase subunit beta: YPK_1531; acetyl-CoA carboxylase biotin carboxyl carrier protein: YPK_0459.
- 3-Hydroxypropionyl-CoA => Propenoyl-CoA. 3-Hydroxypropionyl-CoA <=> Propenoyl-CoA + H2O (R03045, EC 4.2.1.17). Catalysed by 3-hydroxyacyl-CoA dehydrogenase / enoyl-CoA hydratase / 3-hydroxybutyryl-CoA epimerase: YPK_1509; 3-hydroxyacyl-CoA dehydrogenase / enoyl-CoA hydratase / 3-hydroxybutyryl-CoA epimerase / enoyl-CoA isomerase: YPK_3933.
- Crotonoyl-CoA <=> (S)-3-Hydroxybutanoyl-CoA. (S)-3-Hydroxybutanoyl-CoA <=> Crotonoyl-CoA + H2O (R03026, EC 4.2.1.17). Catalysed by 3-hydroxyacyl-CoA dehydrogenase / enoyl-CoA hydratase / 3-hydroxybutyryl-CoA epimerase: YPK_1509; 3-hydroxyacyl-CoA dehydrogenase / enoyl-CoA hydratase / 3-hydroxybutyryl-CoA epimerase / enoyl-CoA isomerase: YPK_3933.
- (S)-3-Hydroxybutanoyl-CoA <=> Acetoacetyl-CoA. (S)-3-Hydroxybutanoyl-CoA + NAD+ <=> Acetoacetyl-CoA + NADH + H+ (R01975, EC 1.1.1.35). Catalysed by 3-hydroxyacyl-CoA dehydrogenase / enoyl-CoA hydratase / 3-hydroxybutyryl-CoA epimerase: YPK_1509; 3-hydroxyacyl-CoA dehydrogenase / enoyl-CoA hydratase / 3-hydroxybutyryl-CoA epimerase / enoyl-CoA isomerase: YPK_3933.
- Hydrogen peroxide => Oxygen. 2 Hydrogen peroxide <=> Oxygen + 2 H2O (R00009, EC 1.11.1.6). Catalysed by catalase: YPK_2855.
- Glycine => L-Serine. 5,10-Methylenetetrahydrofolate + Glycine + H2O <=> Tetrahydrofolate + L-Serine (R00945, EC 2.1.2.1). Catalysed by glycine hydroxymethyltransferase: YPK_1265.
- (S)-Malate <=> Pyruvate. (S)-Malate + NAD+ <=> Pyruvate + CO2 + NADH + H+ (R00214, EC 1.1.1.38). Catalysed by malate dehydrogenase (oxaloacetate-decarboxylating): YPK_2562.
- Acetate => Acetyl-CoA. ATP + Acetate + CoA <=> AMP + Diphosphate + Acetyl-CoA (R00235, EC 6.2.1.1). Catalysed by acetyl-CoA synthetase: YPK_3921.
- CO2 => Formate. CO2 + Hydrogen <=> Formate (R12754, EC 1.17.98.5). Catalysed by formate dehydrogenase (hydrogenase) / hydrogen-dependent carbon dioxide reductase: YPK_3829.
- 10-Formyltetrahydrofolate => 5,10-Methenyltetrahydrofolate. 5,10-Methenyltetrahydrofolate + H2O <=> 10-Formyltetrahydrofolate + H+ (R01655, EC 3.5.4.9). Catalysed by methylenetetrahydrofolate dehydrogenase (NADP+) / methenyltetrahydrofolate cyclohydrolase: YPK_3150.
- 5,10-Methenyltetrahydrofolate => 5,10-Methylenetetrahydrofolate. 5,10-Methylenetetrahydrofolate + NADP+ <=> 5,10-Methenyltetrahydrofolate + NADPH (R01220, EC 1.5.1.5). Catalysed by methylenetetrahydrofolate dehydrogenase (NADP+) / methenyltetrahydrofolate cyclohydrolase: YPK_3150.
- 5,10-Methylenetetrahydrofolate => 5-Methyltetrahydrofolate. 5-Methyltetrahydrofolate + NAD+ <=> 5,10-Methylenetetrahydrofolate + NADH + H+ (R07168, EC 1.5.1.54). Catalysed by methylenetetrahydrofolate reductase (NADH): YPK_3884, YPK_4093.
- 3-Oxopropanoate => Acetyl-CoA. 3-Oxopropanoate + CoA + NAD+ <=> Acetyl-CoA + CO2 + NADH + H+ (R00705, EC 1.2.1.18, 1.2.1.27). Catalysed by malonate-semialdehyde dehydrogenase (acetylating) / methylmalonate-semialdehyde dehydrogenase: YPK_3049.
- 3-Oxopropanoate => Acetyl-CoA. 3-Oxopropanoate + CoA + NADP+ <=> Acetyl-CoA + CO2 + NADPH + H+ (R00706, EC 1.2.1.18). Catalysed by malonate-semialdehyde dehydrogenase (acetylating) / methylmalonate-semialdehyde dehydrogenase: YPK_3049.
- 2-Dehydro-3-deoxy-D-gluconate => 2-Dehydro-3-deoxy-6-phospho-D-gluconate. ATP + 2-Dehydro-3-deoxy-D-gluconate <=> ADP + 2-Dehydro-3-deoxy-6-phospho-D-gluconate (R01541, EC 2.7.1.45). Catalysed by 2-dehydro-3-deoxygluconokinase: YPK_0101.
- Oxaloacetate => Phosphoenolpyruvate. ATP + Oxaloacetate <=> ADP + Phosphoenolpyruvate + CO2 (R00341, EC 4.1.1.49). Catalysed by phosphoenolpyruvate carboxykinase (ATP): YPK_0174.
- (S)-Malate <=> Pyruvate + CO2. (S)-Malate + NADP+ <=> Pyruvate + CO2 + NADPH + H+ (R00216, EC 1.1.1.40). Catalysed by malate dehydrogenase (oxaloacetate-decarboxylating)(NADP+): YPK_1391.
- D-Ribose 5-phosphate <=> 5-Phospho-alpha-D-ribose 1-diphosphate. ATP + D-Ribose 5-phosphate <=> AMP + 5-Phospho-alpha-D-ribose 1-diphosphate (R01049, EC 2.7.6.1). Catalysed by ribose-phosphate pyrophosphokinase: YPK_2184.
- (Z)-But-2-ene-1,2,3-tricarboxylate <=> (2S,3R)-3-Hydroxybutane-1,2,3-tricarboxylate. (2S,3R)-3-Hydroxybutane-1,2,3-tricarboxylate <=> (Z)-But-2-ene-1,2,3-tricarboxylate + H2O (R04425, EC 4.2.1.99). Catalysed by aconitate hydratase 2 / 2-methylisocitrate dehydratase: YPK_3487; aconitate hydratase A / 2-methylisocitrate dehydratase: YPK_2030.
- Crotonoyl-CoA => Butanoyl-CoA. Butanoyl-CoA + NAD+ <=> Crotonoyl-CoA + NADH + H+ (R01171, EC 1.3.1.44). Catalysed by enoyl-[acyl-carrier protein] reductase / trans-2-enoyl-CoA reductase (NAD+): YPK_4244.
- 2-Oxoglutarate => Succinyl-CoA. 2-Oxoglutarate + CoA + NAD+ <=> Succinyl-CoA + CO2 + NADH + H+ (R08549, EC 1.2.1.105). Catalysed by 2-oxoglutarate dehydrogenase E1 component: YPK_2968; dihydrolipoyl dehydrogenase: YPK_3489, YPK_4081; 2-oxoglutarate dehydrogenase E2 component (dihydrolipoamide succinyltransferase): YPK_2967.
- alpha-D-Glucose 6-phosphate <=> beta-D-Fructose 6-phosphate (R02740, EC 5.3.1.9). Catalysed by glucose-6-phosphate isomerase: YPK_0373.
- L-Serine => Ammonia + Pyruvate. L-Serine <=> Pyruvate + Ammonia (R00220, EC 4.3.1.17, 4.3.1.19). Catalysed by L-serine dehydratase: YPK_2451; threonine dehydratase: YPK_0008, YPK_4056.
- Formate => CO2. Formate + NAD+ <=> H+ + CO2 + NADH (R00519, EC 1.17.1.9). Catalysed by formate dehydrogenase major subunit: YPK_0037, YPK_0038; formate dehydrogenase iron-sulfur subunit: YPK_0039; formate dehydrogenase subunit gamma: YPK_0040.
- D-Gluconic acid => 6-Phospho-D-gluconate. ATP + D-Gluconic acid <=> ADP + 6-Phospho-D-gluconate (R01737, EC 2.7.1.12). Catalysed by gluconokinase: YPK_0136, YPK_1575.
- Formaldehyde => Formate. S-Formylglutathione + H2O <=> Formate + Glutathione (R00527, EC 3.1.2.12). Catalysed by S-formylglutathione hydrolase: YPK_2572.
- Formaldehyde => Formate. S-(Hydroxymethyl)glutathione + NAD+ <=> S-Formylglutathione + NADH + H+ (R06983, EC 1.1.1.284). Catalysed by S-(hydroxymethyl)glutathione dehydrogenase / alcohol dehydrogenase: YPK_2571.
- Formaldehyde => 5,10-Methylenetetrahydromethanopterin. 5,6,7,8-Tetrahydromethanopterin + Formaldehyde <=> 5,10-Methylenetetrahydromethanopterin + H2O (R08058, EC 4.2.1.147). Catalysed by 5,6,7,8-tetrahydromethanopterin hydro-lyase: YPK_1651.

Modules complete in this genome:
- Serine biosynthesis, glycerate-3P => serine (M00020)
- Cysteine biosynthesis, serine => cysteine (M00021)
- Citrate cycle, first carbon oxidation, oxaloacetate => 2-oxoglutarate (M00010)
- Citrate cycle, second carbon oxidation, 2-oxoglutarate => oxaloacetate (M00011)
- Glyoxylate cycle (M00012)
- Glycolysis, core module involving three-carbon compounds (M00002)
- Pentose phosphate pathway (Pentose phosphate cycle) (M00004)
- PRPP biosynthesis, ribose-5P => PRPP (M00005)
- Pentose phosphate pathway, oxidative phase, glucose-6P => ribulose-5P (M00006)
- Glycolysis (Embden-Meyerhof pathway), glucose => pyruvate (M00001)
- Pentose phosphate pathway, non-oxidative phase, fructose-6P => ribose-5P (M00007)
- Entner-Doudoroff pathway, glucose-6P => glyceraldehyde-3P + pyruvate (M00008)
- Citrate cycle (TCA cycle, Krebs cycle) (M00009)
- Glycine cleavage system (M00621)
- Phosphate acetyltransferase-acetate kinase pathway, acetyl-CoA => acetate (M00579)
- CAM (Crassulacean acid metabolism), dark (M00168)
- Pyruvate oxidation, pyruvate => acetyl-CoA (M00307)
